DP (cumbof/muODE): peptidoglycan recycling I
Organism: an organism or community that the file does not name
6 reactions and 4 genes.

1. D-Glucosamine 1-phosphate 1,6-phosphomutase (rxn01485_c0), EC 5.4.2.10
   D-Glucosamine1-phosphate <=> D-Glucosamine phosphate  (cytosol)
   Genes: DS996357_1_40

2. Acetyl-CoA:D-glucosamine-1-phosphate N-acetyltransferase (rxn03638_c0), EC 2.3.1.157
   Acetyl-CoA + D-Glucosamine1-phosphate => H+ + CoA + N-Acetyl-D-glucosamine1-phosphate  (cytosol)
   Genes: DS996353_1_94

3. UTP:N-acetyl-alpha-D-glucosamine-1-phosphate uridylyltransferase (rxn00293_c0), EC 2.7.7.23
   UTP + N-Acetyl-D-glucosamine1-phosphate <=> PPi + UDP-N-acetylglucosamine  (cytosol)
   Genes: DS996353_1_94

4. Phosphoenolpyruvate:UDP-N-acetyl-D-glucosamine 1-carboxyvinyl-transferase (rxn00461_c0), EC 2.5.1.7
   Phosphoenolpyruvate + UDP-N-acetylglucosamine => Phosphate + UDP-N-acetylglucosamine enolpyruvate  (cytosol)
   Genes: DS996359_1_682

5. UDP-N-acetylmuramate:NADP+ oxidoreductase (rxn02284_c0), EC 1.3.1.98
   H+ + NADH + UDP-N-acetylglucosamine enolpyruvate => NAD + UDP-MurNAc  (cytosol)
   Genes: DS996351_1_291

6. UDP-N-acetylmuramate:NADP+ oxidoreductase (rxn02285_c0), EC 1.3.1.98
   H+ + NADPH + UDP-N-acetylglucosamine enolpyruvate => NADP + UDP-MurNAc  (cytosol)
   Genes: DS996351_1_291

Genes: DS996353_1_94, DS996359_1_682, DS996357_1_40, DS996351_1_291